A KEGG organism pathway
Organism: Listeria monocytogenes M7 (serotype 4a) (Prokaryotes > Bacteria > Bacilli > Listeria) (part 3 of 6)
Genes are placed on KEGG's reference pathway by orthology. The organism may not use every step.

[Reaction sequence 32]
3. trans,trans-Farnesyl diphosphate + Isopentenyl diphosphate <=> Geranylgeranyl diphosphate. trans,trans-Farnesyl diphosphate + Isopentenyl diphosphate <=> Diphosphate + Geranylgeranyl diphosphate (R02061, EC 2.5.1.29). Catalysed by geranylgeranyl diphosphate synthase, type II: LMM7_1448.

[Reaction sequence 33]
1. L-Glutamate <=> L-Glutamyl 5-phosphate. ATP + L-Glutamate <=> ADP + L-Glutamyl 5-phosphate (R00239, EC 2.7.2.11). Catalysed by glutamate 5-kinase: proB (LMM7_1343).
2. L-Glutamyl 5-phosphate <=> L-Glutamate 5-semialdehyde. L-Glutamate 5-semialdehyde + Orthophosphate + NADP+ <=> L-Glutamyl 5-phosphate + NADPH + H+ (R03313, EC 1.2.1.41). Catalysed by glutamate-5-semialdehyde dehydrogenase: proA (LMM7_1342).
3. L-Glutamate 5-semialdehyde <=> (S)-1-Pyrroline-5-carboxylate. L-Glutamate 5-semialdehyde <=> (S)-1-Pyrroline-5-carboxylate + H2O (R03314). Non-enzymatic.
4. (S)-1-Pyrroline-5-carboxylate <=> L-Proline. L-Proline + NADP+ <=> (S)-1-Pyrroline-5-carboxylate + NADPH + H+ (R01251, EC 1.5.1.2). Catalysed by pyrroline-5-carboxylate reductase: proC (LMM7_0422), proC (LMM7_1473).

[Reaction sequence 34]
1. alpha-D-Glucose <=> alpha-D-Glucose 6-phosphate. Reaction R01786 (glk), as in step 1 of reaction sequence 7.
2. alpha-D-Glucose 6-phosphate <=> D-Glucose 1-phosphate. D-Glucose 1-phosphate <=> alpha-D-Glucose 6-phosphate (R00959, EC 5.4.2.2). Catalysed by phosphoglucomutase: pgm (LMM7_2517).
3. D-Glucose 1-phosphate <=> UDP-glucose. UTP + D-Glucose 1-phosphate <=> Diphosphate + UDP-glucose (R00289, EC 2.7.7.9). Catalysed by UTP--glucose-1-phosphate uridylyltransferase: galU (LMM7_1108).

[Reaction sequence 35]
1. Carbamoyl phosphate + L-Ornithine <=> L-Citrulline. Carbamoyl phosphate + L-Ornithine <=> Orthophosphate + L-Citrulline (R01398, EC 2.1.3.3). Catalysed by ornithine carbamoyltransferase: argF (LMM7_1680).
2. L-Citrulline + L-Aspartate <=> N-(L-Arginino)succinate. ATP + L-Citrulline + L-Aspartate <=> AMP + Diphosphate + N-(L-Arginino)succinate (R01954, EC 6.3.4.5). Catalysed by argininosuccinate synthase: argG (LMM7_2189).
3. N-(L-Arginino)succinate <=> L-Arginine + Fumarate. N-(L-Arginino)succinate <=> Fumarate + L-Arginine (R01086, EC 4.3.2.1). Catalysed by argininosuccinate lyase: argH (LMM7_2190).

[Reaction sequence 36]
1. L-Serine <=> O-Acetyl-L-serine. L-Serine + Acetyl-CoA <=> O-Acetyl-L-serine + CoA (R00586, EC 2.3.1.30). Catalysed by serine O-acetyltransferase: cysE (LMM7_0261).
2. O-Acetyl-L-serine + Hydrogen sulfide <=> L-Cysteine. O-Acetyl-L-serine + Hydrogen sulfide <=> L-Cysteine + Acetate (R00897, EC 2.5.1.47). Catalysed by cysteine synthase: cysK (LMM7_0244).

[Reaction sequence 37]
1. Acetyl-CoA <=> Acetyl phosphate. Acetyl-CoA + Orthophosphate <=> CoA + Acetyl phosphate (R00230, EC 2.3.1.8). Catalysed by phosphate acetyltransferase: pta (LMM7_2204).
2. Acetyl phosphate <=> Acetate. ATP + Acetate <=> ADP + Acetyl phosphate (R00315, EC 2.7.2.1). Catalysed by acetate kinase: ackA (LMM7_1174), ackA (LMM7_1668).

[Reaction sequence 38 (genes listed for only part of it)]
1. GTP <=> Formamidopyrimidine nucleoside triphosphate. GTP + H2O <=> Formamidopyrimidine nucleoside triphosphate (R00428, EC 3.5.4.16). Catalysed by GTP cyclohydrolase IA: folE (LMM7_2026).
2. Formamidopyrimidine nucleoside triphosphate <=> 2,5-Diaminopyrimidine nucleoside triphosphate. Formamidopyrimidine nucleoside triphosphate + H2O <=> 2,5-Diaminopyrimidine nucleoside triphosphate + Formate (R05046, EC 3.5.4.16). Catalysed by GTP cyclohydrolase IA: folE.
3. 2,5-Diaminopyrimidine nucleoside triphosphate <=> 2,5-Diamino-6-(5'-triphosphoryl-3',4'-trihydroxy-2'-oxopentyl)-amino-4-oxopyrimidine (R05048, EC 3.5.4.16). Catalysed by GTP cyclohydrolase IA: folE.
4. 2,5-Diamino-6-(5'-triphosphoryl-3',4'-trihydroxy-2'-oxopentyl)-amino-4-oxopyrimidine <=> 7,8-Dihydroneopterin 3'-triphosphate. 7,8-Dihydroneopterin 3'-triphosphate + H2O <=> 2,5-Diamino-6-(5'-triphosphoryl-3',4'-trihydroxy-2'-oxopentyl)-amino-4-oxopyrimidine (R04639, EC 3.5.4.16). Catalysed by GTP cyclohydrolase IA: folE.
5. 7,8-Dihydroneopterin 3'-triphosphate <=> Dihydroneopterin phosphate. Reaction R04638. No gene is listed for this step.
6. Dihydroneopterin phosphate <=> 7,8-Dihydroneopterin. Reaction R04621. No gene is listed for this step.
7. 7,8-Dihydroneopterin <=> 6-(Hydroxymethyl)-7,8-dihydropterin. 7,8-Dihydroneopterin <=> Glycolaldehyde + 6-(Hydroxymethyl)-7,8-dihydropterin (R03504, EC 4.1.2.25). Catalysed by 7,8-dihydroneopterin aldolase/epimerase/oxygenase: folB (LMM7_0247).
8. 6-(Hydroxymethyl)-7,8-dihydropterin <=> 6-Hydroxymethyl-7,8-dihydropterin diphosphate. ATP + 6-(Hydroxymethyl)-7,8-dihydropterin <=> AMP + 6-Hydroxymethyl-7,8-dihydropterin diphosphate (R03503, EC 2.7.6.3). Catalysed by 2-amino-4-hydroxy-6-hydroxymethyldihydropteridine diphosphokinase: folK (LMM7_0248).
9. From the product of step 7: 6-(Hydroxymethyl)-7,8-dihydropterin <=> Dihydropteroate. 6-(Hydroxymethyl)-7,8-dihydropterin + 4-Aminobenzoate <=> Dihydropteroate + H2O (R03066, EC 2.5.1.15). Catalysed by dihydropteroate synthase: folP (LMM7_0246).
10. From the product of step 8: 6-Hydroxymethyl-7,8-dihydropterin diphosphate <=> Dihydropteroate. 6-Hydroxymethyl-7,8-dihydropterin diphosphate + 4-Aminobenzoate <=> Diphosphate + Dihydropteroate (R03067, EC 2.5.1.15). Catalysed by dihydropteroate synthase: folP.
11. Dihydropteroate <=> Dihydrofolate. ATP + Dihydropteroate + L-Glutamate <=> ADP + Orthophosphate + Dihydrofolate (R02237, EC 6.3.2.12, 6.3.2.17). Catalysed by dihydrofolate synthase / folylpolyglutamate synthase: folC (LMM7_1637).
12. Dihydrofolate <=> Tetrahydrofolate. Tetrahydrofolate + NAD+ <=> Dihydrofolate + NADH + H+ (R00936, EC 1.5.1.3). Catalysed by dihydrofolate reductase: folA (LMM7_1967). Alternatively: Tetrahydrofolate + NADP+ <=> Dihydrofolate + NADPH + H+ (R00939, EC 1.5.1.3). Catalysed by dihydrofolate reductase: folA.

[Reaction sequence 39 (genes listed for only part of it)]
1. CO2 + D-Ribulose 1,5-bisphosphate <=> 3-Phospho-D-glycerate. Reaction R00024. No gene is listed for this step.
2. 3-Phospho-D-glycerate <=> 3-Phospho-D-glyceroyl phosphate. Reaction R01512 (pgk), as in step 7 of reaction sequence 7.
3. 3-Phospho-D-glyceroyl phosphate <=> D-Glyceraldehyde 3-phosphate. Reaction R01061 (gap), as in step 6 of reaction sequence 7.
4. D-Glyceraldehyde 3-phosphate <=> Glycerone phosphate. Reaction R01015 (tpiA), as in step 5 of reaction sequence 7.
5. D-Glyceraldehyde 3-phosphate + Glycerone phosphate <=> D-Fructose 1,6-bisphosphate. Reaction R01068 (gatY, LMM7_2235, LMM7_2236), as in step 4 of reaction sequence 7.
6. D-Fructose 1,6-bisphosphate <=> D-Fructose 6-phosphate. D-Fructose 1,6-bisphosphate + H2O <=> D-Fructose 6-phosphate + Orthophosphate (R00762, EC 3.1.3.11). Catalysed by fructose-1,6-bisphosphatase III: fbp (LMM7_0859).
7. D-Fructose 6-phosphate + D-Glyceraldehyde 3-phosphate <=> D-Erythrose 4-phosphate + D-Xylulose 5-phosphate. Reaction R01067 (tkt, tktA), as in step 8 of reaction sequence 3.
8. D-Erythrose 4-phosphate + Glycerone phosphate <=> Sedoheptulose 1,7-bisphosphate. Sedoheptulose 1,7-bisphosphate <=> Glycerone phosphate + D-Erythrose 4-phosphate (R01829, EC 4.1.2.13). Catalysed by fructose-bisphosphate aldolase, class II: gatY, LMM7_2235, LMM7_2236.
9. From the product of step 7: D-Erythrose 4-phosphate + D-Fructose 6-phosphate <=> Sedoheptulose 7-phosphate + D-Glyceraldehyde 3-phosphate. Reaction R08575 (fsaB), as in step 7 of reaction sequence 3.
10. From the product of step 8: Sedoheptulose 1,7-bisphosphate <=> Sedoheptulose 7-phosphate. Reaction R01845. No gene is listed for this step.
11. Sedoheptulose 7-phosphate + D-Glyceraldehyde 3-phosphate <=> D-Ribose 5-phosphate + D-Xylulose 5-phosphate. Reaction R01641 (tkt, tktA), as in step 6 of reaction sequence 3.
12. D-Ribose 5-phosphate <=> D-Ribulose 5-phosphate. Reaction R01056 (rpiA, rpiB), as in step 5 of reaction sequence 3.
13. From the product of step 11: D-Xylulose 5-phosphate <=> D-Ribulose 5-phosphate. Reaction R01529 (rpe, alsE), as in step 4 of reaction sequence 3.
14. D-Ribulose 5-phosphate <=> D-Ribulose 1,5-bisphosphate. Reaction R01523. No gene is listed for this step.

[Reaction sequence 40]
1. L-Glutamate <=> L-Glutamyl-tRNA(Glu). tRNA(Glu) + L-Glutamate + ATP <=> L-Glutamyl-tRNA(Glu) + Diphosphate + AMP (R05578, EC 6.1.1.24). Catalysed by nondiscriminating glutamyl-tRNA synthetase: gltX (LMM7_0259).
2. L-Glutamyl-tRNA(Glu) <=> (S)-4-Amino-5-oxopentanoate. Reaction R04109 (hemA), as in step 1 of reaction sequence 11.
3. (S)-4-Amino-5-oxopentanoate <=> 5-Aminolevulinate. Reaction R02272 (hemL), as in step 2 of reaction sequence 11.
4. 5-Aminolevulinate <=> Porphobilinogen. Reaction R00036 (hemB), as in step 3 of reaction sequence 11.
5. Porphobilinogen <=> Hydroxymethylbilane. Reaction R00084 (hemC), as in step 4 of reaction sequence 11.
6. Hydroxymethylbilane <=> Uroporphyrinogen III. Reaction R03165 (hemD), as in step 5 of reaction sequence 11.
7. Uroporphyrinogen III <=> Coproporphyrinogen III. Reaction R03197 (hemE), as in step 6 of reaction sequence 11.
8. Coproporphyrinogen III <=> Protoporphyrinogen IX. Coproporphyrinogen III + 2 S-Adenosyl-L-methionine <=> Protoporphyrinogen IX + 2 CO2 + 2 L-Methionine + 2 5'-Deoxyadenosine (R06895, EC 1.3.98.3). Catalysed by oxygen-independent coproporphyrinogen III oxidase: hemN (LMM7_1561).
9. Protoporphyrinogen IX <=> Protoporphyrin. Protoporphyrinogen IX + 3 Oxygen <=> Protoporphyrin + 3 Hydrogen peroxide (R03222, EC 1.3.3.4). Catalysed by protoporphyrinogen/coproporphyrinogen III oxidase: hemG.
10. Protoporphyrin <=> Heme. Protoporphyrin + Fe2+ <=> Heme + 2 H+ (R00310, EC 4.98.1.1). Catalysed by protoporphyrin/coproporphyrin ferrochelatase: hemH.

[Reaction sequence 41 (genes listed for only part of it)]
1. L-Aspartate <=> 4-Phospho-L-aspartate. Reaction R00480 (thrA-1, lysC, thrA-2), as in step 1 of reaction sequence 8.
2. 4-Phospho-L-aspartate <=> L-Aspartate 4-semialdehyde. Reaction R02291 (asd), as in step 2 of reaction sequence 8.
3. L-Aspartate 4-semialdehyde <=> (2S,4S)-4-Hydroxy-2,3,4,5-tetrahydrodipicolinate. Reaction R10147 (dapA), as in step 3 of reaction sequence 8.
4. (2S,4S)-4-Hydroxy-2,3,4,5-tetrahydrodipicolinate <=> 2,3,4,5-Tetrahydrodipicolinate. Reaction R04198 (dapB), as in step 4 of reaction sequence 8. Alternatively: Reaction R04199 (dapB), as in step 4 of reaction sequence 8.
5. 2,3,4,5-Tetrahydrodipicolinate <=> N-Succinyl-2-L-amino-6-oxoheptanedioate. Reaction R04365. No gene is listed for this step.
6. N-Succinyl-2-L-amino-6-oxoheptanedioate <=> N-Succinyl-LL-2,6-diaminoheptanedioate. N-Succinyl-LL-2,6-diaminoheptanedioate + 2-Oxoglutarate <=> N-Succinyl-2-L-amino-6-oxoheptanedioate + L-Glutamate (R04475, EC 2.6.1.17). Catalysed by acetylornithine/N-succinyldiaminopimelate aminotransferase: argD.
7. N-Succinyl-LL-2,6-diaminoheptanedioate <=> LL-2,6-Diaminoheptanedioate. N-Succinyl-LL-2,6-diaminoheptanedioate + H2O <=> Succinate + LL-2,6-Diaminoheptanedioate (R02734, EC 3.5.1.18). Catalysed by succinyl-diaminopimelate desuccinylase: dapE (LMM7_0294), LMM7_1712.
8. LL-2,6-Diaminoheptanedioate <=> meso-2,6-Diaminoheptanedioate. Reaction R02735 (dapF), as in step 8 of reaction sequence 8.
9. meso-2,6-Diaminoheptanedioate <=> L-Lysine. Reaction R00451 (lysA), as in step 9 of reaction sequence 8.

[Reaction sequence 42 (genes listed for only part of it)]
1. Cob(II)yrinate a,c diamide <=> Adenosyl cobyrinate a,c diamide. 2 ATP + 2 Cob(II)yrinate a,c diamide + [Reduced NADPH---hemoprotein reductase] <=> 2 Triphosphate + 2 Adenosyl cobyrinate a,c diamide + [Oxidized NADPH---hemoprotein reductase] (R12184, EC 2.5.1.17). Catalysed by cob(I)alamin adenosyltransferase: LMM7_1214.
2. Adenosyl cobyrinate a,c diamide <=> Adenosyl cobyrinate hexaamide. Adenosyl cobyrinate a,c diamide + 4 L-Glutamine + 4 ATP + 4 H2O <=> Adenosyl cobyrinate hexaamide + 4 L-Glutamate + 4 Orthophosphate + 4 ADP (R05225, EC 6.3.5.10). Catalysed by adenosylcobyric acid synthase: cbiP (LMM7_1213).
3. Adenosyl cobyrinate hexaamide <=> Adenosyl cobinamide. ATP + Adenosyl cobyrinate hexaamide + (R)-1-Aminopropan-2-ol <=> ADP + Orthophosphate + Adenosyl cobinamide (R07302, EC 6.3.1.10). Catalysed by adenosylcobinamide-phosphate synthase: cobD (LMM7_1197).
4. Adenosyl cobinamide <=> Adenosyl cobinamide phosphate. Adenosyl cobinamide + ATP <=> Adenosyl cobinamide phosphate + ADP (R05221, EC 2.7.1.156). Catalysed by adenosylcobinamide kinase / adenosylcobinamide-phosphate guanylyltransferase: cobU (LMM7_1153). Alternatively: Adenosyl cobinamide + GTP <=> Adenosyl cobinamide phosphate + GDP (R06558, EC 2.7.1.156). Catalysed by adenosylcobinamide kinase / adenosylcobinamide-phosphate guanylyltransferase: cobU.
  Alternative to steps 3-4: Adenosyl cobyrinate hexaamide <=> Adenosyl cobinamide phosphate. Adenosyl cobyrinate hexaamide + D-1-Aminopropan-2-ol O-phosphate + ATP <=> Adenosyl cobinamide phosphate + ADP + Orthophosphate (R06529, EC 6.3.1.10). Catalysed by adenosylcobinamide-phosphate synthase: cobD.
5. Adenosyl cobinamide phosphate <=> Adenosine-GDP-cobinamide. Adenosyl cobinamide phosphate + GTP <=> Adenosine-GDP-cobinamide + Diphosphate (R05222, EC 2.7.7.62). Catalysed by adenosylcobinamide kinase / adenosylcobinamide-phosphate guanylyltransferase: cobU.
6. New starting compound: Dimethylbenzimidazole <=> N1-(5-Phospho-alpha-D-ribosyl)-5,6-dimethylbenzimidazole. Reaction R04148. No gene is listed for this step.
7. N1-(5-Phospho-alpha-D-ribosyl)-5,6-dimethylbenzimidazole <=> alpha-Ribazole. N1-(5-Phospho-alpha-D-ribosyl)-5,6-dimethylbenzimidazole + H2O <=> alpha-Ribazole + Orthophosphate (R04594, EC 3.1.3.73). Catalysed by alpha-ribazole phosphatase: cobC (LMM7_1155).
8. Adenosine-GDP-cobinamide + alpha-Ribazole <=> Cobamide coenzyme. Cobamide coenzyme + GMP <=> Adenosine-GDP-cobinamide + alpha-Ribazole (R05223, EC 2.7.8.26). Catalysed by adenosylcobinamide-GDP ribazoletransferase: cobS (LMM7_1154).

[Reaction sequence 43 (genes listed for only part of it)]
1. Acetyl-CoA <=> Pyruvate. Reaction R01196 (nifJ), as in the alternative to steps 1-3 of reaction sequence 30. Alternatively: Reaction R10866 (nifJ), as in the alternative to steps 1-3 of reaction sequence 30.
2. Pyruvate <=> Phosphoenolpyruvate. ATP + Pyruvate + Orthophosphate <=> AMP + Phosphoenolpyruvate + Diphosphate (R00206, EC 2.7.9.1). Catalysed by pyruvate, orthophosphate dikinase: ppdK (LMM7_1961).
3. Phosphoenolpyruvate <=> Oxaloacetate. Reaction R00345. No gene is listed for this step.
  Alternative to steps 2-3: Pyruvate <=> Oxaloacetate. ATP + Pyruvate + HCO3- <=> ADP + Orthophosphate + Oxaloacetate (R00344, EC 6.4.1.1). Catalysed by pyruvate carboxylase: pycA (LMM7_1099).
4. Oxaloacetate <=> (S)-Malate. Reaction R00342. No gene is listed for this step.
5. (S)-Malate <=> Fumarate. (S)-Malate <=> Fumarate + H2O (R01082, EC 4.2.1.2). Catalysed by fumarate hydratase, class II: fumC (LMM7_2327).
6. Fumarate <=> Succinate. Reaction R02164 or R00402. No gene is listed for this step.
7. Succinate <=> Succinyl-CoA. Reaction R00405. No gene is listed for this step.
8. Succinyl-CoA <=> 2-Oxoglutarate. Reaction R01197. No gene is listed for this step.
9. 2-Oxoglutarate <=> Isocitrate. Reaction R00267 (citC), as in step 3 of reaction sequence 14.
10. Isocitrate <=> cis-Aconitate. Reaction R01900 (acnA), as in step 2 of reaction sequence 14.
11. cis-Aconitate <=> Citrate. Reaction R01325 (acnA), as in step 2 of reaction sequence 14.
12. Citrate <=> (3S)-Citryl-CoA. Reaction R01322. No gene is listed for this step.
13. (3S)-Citryl-CoA <=> Oxaloacetate + Acetyl-CoA. Reaction R00354. No gene is listed for this step.

[Reaction sequence 44 (genes listed for only part of it)]
1. Malonyl-[acyl-carrier protein] <=> Malonyl-[acp] methyl ester. Reaction R09543. No gene is listed for this step.
2. Malonyl-[acp] methyl ester <=> 3-Ketoglutaryl-[acp] methyl ester. Malonyl-[acp] methyl ester + Malonyl-[acyl-carrier protein] <=> 3-Ketoglutaryl-[acp] methyl ester + CO2 + Acyl-carrier protein (R10115, EC 2.3.1.179). Catalysed by 3-oxoacyl-[acyl-carrier-protein] synthase II: fabF.
3. 3-Ketoglutaryl-[acp] methyl ester <=> 3-Hydroxyglutaryl-[acp] methyl ester. 3-Ketoglutaryl-[acp] methyl ester + NADPH + H+ <=> 3-Hydroxyglutaryl-[acp] methyl ester + NADP+ (R10116, EC 1.1.1.100). Catalysed by 3-oxoacyl-[acyl-carrier protein] reductase: fabG.
4. 3-Hydroxyglutaryl-[acp] methyl ester <=> Enoylglutaryl-[acp] methyl ester. 3-Hydroxyglutaryl-[acp] methyl ester <=> Enoylglutaryl-[acp] methyl ester + H2O (R10117, EC 4.2.1.59). Catalysed by 3-hydroxyacyl-[acyl-carrier-protein] dehydratase: fabZ.
5. Enoylglutaryl-[acp] methyl ester <=> Glutaryl-[acp] methyl ester. Enoylglutaryl-[acp] methyl ester + NADPH + H+ <=> Glutaryl-[acp] methyl ester + NADP+ (R10118, EC 1.3.1.10). Catalysed by enoyl-[acyl-carrier protein] reductase I: fabI.
6. Glutaryl-[acp] methyl ester <=> 3-Ketopimeloyl-[acp] methyl ester. Glutaryl-[acp] methyl ester + Malonyl-[acyl-carrier protein] <=> 3-Ketopimeloyl-[acp] methyl ester + CO2 + Acyl-carrier protein (R10119, EC 2.3.1.179). Catalysed by 3-oxoacyl-[acyl-carrier-protein] synthase II: fabF.
7. 3-Ketopimeloyl-[acp] methyl ester <=> 3-Hydroxypimeloyl-[acp] methyl ester. 3-Ketopimeloyl-[acp] methyl ester + NADPH + H+ <=> 3-Hydroxypimeloyl-[acp] methyl ester + NADP+ (R10120, EC 1.1.1.100). Catalysed by 3-oxoacyl-[acyl-carrier protein] reductase: fabG.
8. 3-Hydroxypimeloyl-[acp] methyl ester <=> Enoylpimeloyl-[acp] methyl ester. 3-Hydroxypimeloyl-[acp] methyl ester <=> Enoylpimeloyl-[acp] methyl ester + H2O (R10121, EC 4.2.1.59). Catalysed by 3-hydroxyacyl-[acyl-carrier-protein] dehydratase: fabZ.
9. Enoylpimeloyl-[acp] methyl ester <=> Pimeloyl-[acyl-carrier protein] methyl ester. Enoylpimeloyl-[acp] methyl ester + NADPH + H+ <=> Pimeloyl-[acyl-carrier protein] methyl ester + NADP+ (R10122, EC 1.3.1.10). Catalysed by enoyl-[acyl-carrier protein] reductase I: fabI.
10. Pimeloyl-[acyl-carrier protein] methyl ester <=> Pimeloyl-[acyl-carrier protein]. Reaction R09725. No gene is listed for this step.

[Reaction sequence 45 (genes listed for only part of it)]
1. Uroporphyrinogen III <=> Precorrin 2. Reaction R03194 (hemD), as in step 1 of reaction sequence 2.
2. Precorrin 2 <=> Precorrin 3A. S-Adenosyl-L-methionine + Precorrin 2 <=> S-Adenosyl-L-homocysteine + Precorrin 3A + H+ (R03948, EC 2.1.1.130). Catalysed by precorrin-2/cobalt-factor-2 C20-methyltransferase: cbiL.
3. Precorrin 3A <=> Precorrin 3B. Reaction R05217. No gene is listed for this step.
4. Precorrin 3B <=> Precorrin 4. S-Adenosyl-L-methionine + Precorrin 3B <=> S-Adenosyl-L-homocysteine + Precorrin 4 (R05180, EC 2.1.1.131). Catalysed by precorrin-3B C17-methyltransferase / cobalt-factor III methyltransferase: cobJ.
5. Precorrin 4 <=> Precorrin 5. S-Adenosyl-L-methionine + Precorrin 4 <=> S-Adenosyl-L-homocysteine + Precorrin 5 (R05181, EC 2.1.1.133). Catalysed by precorrin-4/cobalt-precorrin-4 C11-methyltransferase: cobM.
6. Precorrin 5 <=> Precorrin 6X. Reaction R05219. No gene is listed for this step.
7. Precorrin 6X <=> Precorrin 6Y. Precorrin 6Y + NADP+ <=> Precorrin 6X + NADPH + H+ (R05150, EC 1.3.1.54). Catalysed by precorrin-6A/cobalt-precorrin-6A reductase: cobK.
8. Precorrin 6Y <=> Precorrin 8X. Reaction R05149. No gene is listed for this step.
9. Precorrin 8X <=> Hydrogenobyrinate (R05177, EC 5.4.99.61). Catalysed by precorrin-8X/cobalt-precorrin-8 methylmutase: cobH.
10. Hydrogenobyrinate <=> Hydrogenobyrinate a,c diamide. Hydrogenobyrinate + 2 L-Glutamine + 2 ATP + 2 H2O <=> Hydrogenobyrinate a,c diamide + 2 Orthophosphate + 2 L-Glutamate + 2 ADP (R05224, EC 6.3.5.9). Catalysed by cobyrinic acid a,c-diamide synthase: cbiA.
11. Hydrogenobyrinate a,c diamide <=> Cob(II)yrinate a,c diamide. Reaction R05227. No gene is listed for this step.

[Reaction sequence 46]
1. L-Glutamine <=> Carbamoyl phosphate. 2 ATP + L-Glutamine + HCO3- + H2O <=> 2 ADP + Orthophosphate + L-Glutamate + Carbamoyl phosphate (R00575, EC 6.3.5.5). Catalysed by carbamoyl-phosphate synthase large subunit: carB (LMM7_1928); carbamoyl-phosphate synthase small subunit: carA (LMM7_1929).
2. Carbamoyl phosphate <=> N-Carbamoyl-L-aspartate. Carbamoyl phosphate + L-Aspartate <=> Orthophosphate + N-Carbamoyl-L-aspartate (R01397, EC 2.1.3.2). Catalysed by aspartate carbamoyltransferase catalytic subunit: pyrB (LMM7_1931).
3. N-Carbamoyl-L-aspartate <=> (S)-Dihydroorotate. (S)-Dihydroorotate + H2O <=> N-Carbamoyl-L-aspartate (R01993, EC 3.5.2.3). Catalysed by dihydroorotase: pyrC (LMM7_1930).
4. (S)-Dihydroorotate <=> Orotate. (S)-Dihydroorotate + NAD+ <=> Orotate + H+ + NADH (R01869, EC 1.3.1.14). Catalysed by dihydroorotate dehydrogenase electron transfer subunit: pyrDII (LMM7_1927); dihydroorotate dehydrogenase (NAD+) catalytic subunit: pyrD (LMM7_1926).
5. Orotate + 5-Phospho-alpha-D-ribose 1-diphosphate <=> Orotidine 5'-phosphate. Orotidine 5'-phosphate + Diphosphate <=> Orotate + 5-Phospho-alpha-D-ribose 1-diphosphate (R01870, EC 2.4.2.10). Catalysed by orotate phosphoribosyltransferase: pyrE (LMM7_1924).
6. Orotidine 5'-phosphate <=> UMP. Orotidine 5'-phosphate <=> UMP + CO2 (R00965, EC 4.1.1.23). Catalysed by orotidine-5'-phosphate decarboxylase: pyrF (LMM7_1925).

[Reaction sequence 47 (genes listed for only part of it)]
1. Acetyl-CoA <=> Acetoacetyl-CoA. 2 Acetyl-CoA <=> CoA + Acetoacetyl-CoA (R00238, EC 2.3.1.9). Catalysed by acetyl-CoA C-acetyltransferase: atoB (LMM7_1501).
2. Acetoacetyl-CoA + Acetyl-CoA <=> (S)-3-Hydroxy-3-methylglutaryl-CoA. (S)-3-Hydroxy-3-methylglutaryl-CoA + CoA <=> Acetyl-CoA + H2O + Acetoacetyl-CoA (R01978, EC 2.3.3.10). Catalysed by hydroxymethylglutaryl-CoA synthase: mvaS (LMM7_1502).
3. (S)-3-Hydroxy-3-methylglutaryl-CoA <=> (R)-Mevalonate. Reaction R02082. No gene is listed for this step.
4. (R)-Mevalonate <=> (R)-5-Phosphomevalonate. ATP + (R)-Mevalonate <=> ADP + (R)-5-Phosphomevalonate (R02245, EC 2.7.1.36). Catalysed by mevalonate kinase: mvaK1 (LMM7_0011).
5. (R)-5-Phosphomevalonate <=> (R)-5-Diphosphomevalonate. ATP + (R)-5-Phosphomevalonate <=> ADP + (R)-5-Diphosphomevalonate (R03245, EC 2.7.4.2). Catalysed by phosphomevalonate kinase: mvaK2 (LMM7_0013).
6. (R)-5-Diphosphomevalonate <=> Isopentenyl diphosphate. ATP + (R)-5-Diphosphomevalonate <=> ADP + Orthophosphate + Isopentenyl diphosphate + CO2 (R01121, EC 4.1.1.33). Catalysed by diphosphomevalonate decarboxylase: mvaD (LMM7_0012).
7. Isopentenyl diphosphate <=> Dimethylallyl diphosphate (R01123, EC 5.3.3.2). Catalysed by isopentenyl-diphosphate Delta-isomerase: idi (LMM7_1469).

[Reaction sequence 48 (genes listed for only part of it)]
1. D-Glyceraldehyde 3-phosphate + Pyruvate <=> 1-Deoxy-D-xylulose 5-phosphate. Pyruvate + D-Glyceraldehyde 3-phosphate <=> 1-Deoxy-D-xylulose 5-phosphate + CO2 (R05636, EC 2.2.1.7). Catalysed by 1-deoxy-D-xylulose-5-phosphate synthase: dxs (LMM7_1450).
2. 1-Deoxy-D-xylulose 5-phosphate <=> 2-C-Methyl-D-erythritol 4-phosphate. 2-C-Methyl-D-erythritol 4-phosphate + NADP+ <=> 1-Deoxy-D-xylulose 5-phosphate + NADPH + H+ (R05688, EC 1.1.1.267). Catalysed by 1-deoxy-D-xylulose-5-phosphate reductoisomerase: dxr (LMM7_1402).
3. 2-C-Methyl-D-erythritol 4-phosphate <=> 4-(Cytidine 5'-diphospho)-2-C-methyl-D-erythritol. 2-C-Methyl-D-erythritol 4-phosphate + CTP <=> 4-(Cytidine 5'-diphospho)-2-C-methyl-D-erythritol + Diphosphate (R05633, EC 2.7.7.60). Catalysed by 2-C-methyl-D-erythritol 4-phosphate cytidylyltransferase: ispD (LMM7_0257).
4. 4-(Cytidine 5'-diphospho)-2-C-methyl-D-erythritol <=> 2-Phospho-4-(cytidine 5'-diphospho)-2-C-methyl-D-erythritol. 4-(Cytidine 5'-diphospho)-2-C-methyl-D-erythritol + ATP <=> 2-Phospho-4-(cytidine 5'-diphospho)-2-C-methyl-D-erythritol + ADP (R05634, EC 2.7.1.148). Catalysed by 4-diphosphocytidyl-2-C-methyl-D-erythritol kinase: iapE (LMM7_0211).
5. 2-Phospho-4-(cytidine 5'-diphospho)-2-C-methyl-D-erythritol <=> 2-C-Methyl-D-erythritol 2,4-cyclodiphosphate. 2-Phospho-4-(cytidine 5'-diphospho)-2-C-methyl-D-erythritol <=> 2-C-Methyl-D-erythritol 2,4-cyclodiphosphate + CMP (R05637, EC 4.6.1.12). Catalysed by 2-C-methyl-D-erythritol 2,4-cyclodiphosphate synthase: ispF (LMM7_0258).
6. 2-C-Methyl-D-erythritol 2,4-cyclodiphosphate <=> 1-Hydroxy-2-methyl-2-butenyl 4-diphosphate. Reaction R08689 or R10859. No gene is listed for this step.
7. 1-Hydroxy-2-methyl-2-butenyl 4-diphosphate <=> Isopentenyl diphosphate. Reaction R05884. No gene is listed for this step.
8. Isopentenyl diphosphate <=> Dimethylallyl diphosphate. Reaction R01123 (idi), as in step 7 of reaction sequence 47.

[Reaction sequence 49]
1. Chorismate <=> Prephenate (R01715, EC 5.4.99.5). Catalysed by chorismate mutase: aroH (LMM7_2019); 3-deoxy-7-phosphoheptulonate synthase / chorismate mutase: aroA-1.
2. Prephenate <=> Phenylpyruvate. Prephenate <=> Phenylpyruvate + H2O + CO2 (R01373, EC 4.2.1.51). Catalysed by prephenate dehydratase: pheA (LMM7_1622).
3. Phenylpyruvate <=> L-Phenylalanine. L-Phenylalanine + 2-Oxoglutarate <=> Phenylpyruvate + L-Glutamate (R00694, EC 2.6.1.1, 2.6.1.9). Catalysed by aspartate aminotransferase: aspB (LMM7_1990); histidinol-phosphate aminotransferase: hisC.

[Reaction sequence 50]
1. Chorismate <=> Prephenate. Reaction R01715 (aroH, aroA-1), as in step 1 of reaction sequence 49.
2. Prephenate <=> 3-(4-Hydroxyphenyl)pyruvate. Prephenate + NAD+ <=> 3-(4-Hydroxyphenyl)pyruvate + CO2 + NADH + H+ (R01728, EC 1.3.1.12). Catalysed by prephenate dehydrogenase: tyrA (LMM7_2017).
3. 3-(4-Hydroxyphenyl)pyruvate <=> L-Tyrosine. L-Tyrosine + 2-Oxoglutarate <=> 3-(4-Hydroxyphenyl)pyruvate + L-Glutamate (R00734, EC 2.6.1.1, 2.6.1.9). Catalysed by aspartate aminotransferase: aspB; histidinol-phosphate aminotransferase: hisC.

[Reaction sequence 51 (genes listed for only part of it)]
1. L-Glutamate <=> 4-Aminobutanoate. L-Glutamate <=> 4-Aminobutanoate + CO2 (R00261, EC 4.1.1.15). Catalysed by glutamate decarboxylase: gadD2, gadD3.
2. 4-Aminobutanoate <=> Succinate semialdehyde. Reaction R01648 or R10178. No gene is listed for this step.
3. Succinate semialdehyde <=> Succinate. Succinate semialdehyde + NAD+ + H2O <=> Succinate + NADH + H+ (R00713, EC 1.2.1.16). Catalysed by succinate-semialdehyde dehydrogenase / glutarate-semialdehyde dehydrogenase: gabD (LMM7_0950). Alternatively: Succinate semialdehyde + NADP+ + H2O <=> Succinate + NADPH + H+ (R00714, EC 1.2.1.16, 1.2.1.79). Catalysed by succinate-semialdehyde dehydrogenase / glutarate-semialdehyde dehydrogenase: gabD.

[Reaction sequence 52 (genes listed for only part of it)]
1. Pyruvate <=> (R)-2-Methylmalate. Reaction R07399. No gene is listed for this step.
2. (R)-2-Methylmalate <=> 2-Methylmaleate. (R)-2-Methylmalate <=> 2-Methylmaleate + H2O (R03896, EC 4.2.1.35). Catalysed by 3-isopropylmalate/(R)-2-methylmalate dehydratase large subunit: leuC; 3-isopropylmalate/(R)-2-methylmalate dehydratase small subunit: leuD.
3. 2-Methylmaleate <=> D-erythro-3-Methylmalate. 2-Methylmaleate + H2O <=> D-erythro-3-Methylmalate (R03898, EC 4.2.1.35). Catalysed by 3-isopropylmalate/(R)-2-methylmalate dehydratase large subunit: leuC; 3-isopropylmalate/(R)-2-methylmalate dehydratase small subunit: leuD.
4. D-erythro-3-Methylmalate <=> 2-Oxobutanoate. 2-Oxobutanoate + CO2 + NADH + H+ <=> D-erythro-3-Methylmalate + NAD+ (R00994, EC 1.1.1.85). Catalysed by 3-isopropylmalate dehydrogenase: leuB.

[Reaction sequence 53 (genes listed for only part of it)]
1. L-Methionine <=> S-Adenosyl-L-methionine. Orthophosphate + Diphosphate + S-Adenosyl-L-methionine <=> ATP + L-Methionine + H2O (R00177, EC 2.5.1.6). Catalysed by S-adenosylmethionine synthetase: metK (LMM7_1754).
2. S-Adenosyl-L-methionine <=> S-Adenosyl-L-homocysteine. Reaction R10404. No gene is listed for this step.
3. S-Adenosyl-L-homocysteine <=> S-Ribosyl-L-homocysteine. S-Adenosyl-L-homocysteine + H2O <=> S-Ribosyl-L-homocysteine + Adenine (R00194, EC 3.2.2.9). Catalysed by adenosylhomocysteine nucleosidase: mtn (LMM7_1579).
4. S-Ribosyl-L-homocysteine <=> L-Homocysteine. S-Ribosyl-L-homocysteine <=> (S)-4,5-Dihydroxypentane-2,3-dione + L-Homocysteine (R01291, EC 4.4.1.21). Catalysed by S-ribosylhomocysteine lyase: luxS (LMM7_1369).
5. L-Homocysteine <=> L-Cystathionine. Reaction R10305. No gene is listed for this step.
6. L-Cystathionine <=> L-Cysteine. Reaction R01001. No gene is listed for this step.

[Reaction sequence 54 (genes listed for only part of it)]
1. 3-Phospho-D-glycerate <=> 3-Phosphonooxypyruvate. 3-Phospho-D-glycerate + NAD+ <=> 3-Phosphonooxypyruvate + NADH + H+ (R01513, EC 1.1.1.95). Catalysed by D-3-phosphoglycerate dehydrogenase / 2-oxoglutarate reductase: serA (LMM7_2945).
2. 3-Phosphonooxypyruvate <=> O-Phospho-L-serine. O-Phospho-L-serine + 2-Oxoglutarate <=> 3-Phosphonooxypyruvate + L-Glutamate (R04173, EC 2.6.1.52). Catalysed by phosphoserine aminotransferase: serC (LMM7_2946).
3. O-Phospho-L-serine <=> L-Serine. Reaction R00582. No gene is listed for this step.

[Reaction sequence 55]
1. L-Glutamate <=> gamma-L-Glutamyl-L-cysteine. ATP + L-Glutamate + L-Cysteine <=> ADP + Orthophosphate + gamma-L-Glutamyl-L-cysteine (R00894, EC 6.3.2.2). Catalysed by glutamate---cysteine ligase: gshA (LMM7_2889).
2. gamma-L-Glutamyl-L-cysteine <=> Glutathione. ATP + gamma-L-Glutamyl-L-cysteine + Glycine <=> ADP + Orthophosphate + Glutathione (R00497, EC 6.3.2.3). Catalysed by glutamate---cysteine ligase / glutathione synthase: gshA.

[Reaction sequence 56 (genes listed for only part of it)]
1. D-Galactose <=> alpha-D-Galactose (R10619, EC 5.1.3.3). Catalysed by aldose 1-epimerase: galM (LMM7_2518).
2. alpha-D-Galactose <=> alpha-D-Galactose 1-phosphate. Reaction R01092. No gene is listed for this step.

Name of this pathway: Metabolic pathways - Listeria monocytogenes M7 (serotype 4a)
KEGG pathway lmq01100
